Chloroalkane and chloroalkene degradation in Rothia dentocariosa ATCC 17931
Subsystem of 762948.4 (emmamglass/Bacterial_Pathogens_GENRE_Database), a genome-scale metabolic model of Rothia dentocariosa ATCC 17931. It holds 7 reactions and 11 genes.
The model file names no subsystems; reactions are grouped by the subsystem or pathway that their identifiers have in BiGG, VMH, KEGG or MetaCyc, so a group may be only a fragment of its pathway.
Identifiers like nbr:O3I_000045 are KEGG genes, often of other species, which seem to stand in for this genome's matching genes.

reaction | equation | compartment | EC | gene rule | PMID
cis-1,3-Dichloropropene chlorohydrolase | cis-1,3-Dichloropropene + H2O ⇌ cis-3-Chloro-2-propene-1-ol + H+ + Cl- | cytosol | 3.8.1.5 | nbr:O3I_000045 | -
1,2-Dichloroethane halidohydrolase | Dutch liquid + H2O ⇌ 2-Chloroethanol + H+ + Cl- | cytosol | 3.8.1.5 | nbr:O3I_000045 | -
trans-1,3-Dichloropropene chlorohydrolase | trans-1,3-Dichloropropene + H2O ⇌ trans-3-Chloro-2-propene-1-ol + H+ + Cl- | cytosol | 3.8.1.5 | nbr:O3I_000045 | -
cis-3-Chloro-2-propene-1-ol:NAD+ oxidoreductase | NAD + cis-3-Chloro-2-propene-1-ol ⇌ NADH + H+ + cis-3-Chloroallyl aldehyde | cytosol | 1.1.1.1 | lfu:HR49_11570 or blo:BL1090 or reh:H16_B1699 or efq:DR75_2149 or rdn:HMPREF0733_11029 or std:SPPN_10495 | -
rxn06890 | cis-3-Chloroallyl aldehyde + H2O → cis-3-Chloroacrylic acid + 3 H+ | cytosol | 1.2.1.3 | rdn:HMPREF0733_11439 | -
Chloroacetaldehyde:NAD+ oxidoreductase | 2-Chloroethanal + H2O + NAD ⇌ Chloroacetic acid + NADH + 2 H+ | cytosol | 1.2.1.-, 1.2.1.3 | rdn:HMPREF0733_11439 | -
Reduced Ferredoxin:Acetylene Oxidoreductase (Atp-Hydrolysing) | Ethyne + H2O + ATP + H+ + Reducedferredoxin ⇌ Ethylene + ADP + Phosphate + Oxidizedferredoxin | cytosol | 1.18.6.1 | fpla:A4U99_06700 or puf:UFO1_0032 or geo:Geob_2455 | -